Metabolic pathways - Stenotrophomonas sp. Pemsol (part 7 of 7)
KEGG pathway steo01100
Organism: Stenotrophomonas sp. Pemsol (Prokaryotes > Bacteria > other Gammaproteobacteria > Stenotrophomonas)
Derived from the reference map by orthology, which does not show that the pathway is active here.
Only part of this genome's gene assignments is listed here.

Further reactions
- 3,4-Dihydroxymandelaldehyde <=> 3,4-Dihydroxyphenylethyleneglycol. 3,4-Dihydroxyphenylethyleneglycol + NAD+ <=> 3,4-Dihydroxymandelaldehyde + NADH + H+ (R04880, EC 1.1.1.1). Catalysed by S-(hydroxymethyl)glutathione dehydrogenase / alcohol dehydrogenase: PEM_14495; alcohol dehydrogenase, propanol-preferring: PEM_18515.
- Creatinine <=> N-Methylhydantoin. Creatinine + H2O <=> N-Methylhydantoin + Ammonia (R02922, EC 3.5.4.21). Catalysed by cytosine/creatinine deaminase: PEM_14890.
- L-Glutamate 5-semialdehyde <=> L-Glutamate. L-Glutamate 5-semialdehyde + NAD+ + H2O <=> L-Glutamate + NADH + H+ (R00245, EC 1.2.1.88). Catalysed by RHH-type transcriptional regulator, proline utilization regulon repressor / proline dehydrogenase / delta 1-pyrroline-5-carboxylate dehydrogenase: PEM_00075.
- 3'-Phosphoadenylyl sulfate <=> Adenylyl sulfate. 3'-Phosphoadenylyl sulfate + H2O <=> Adenylyl sulfate + Orthophosphate (R00508, EC 3.1.3.7). Catalysed by 3'(2'), 5'-bisphosphate nucleotidase: cysQ (PEM_12825).
- sn-Glycerol 3-phosphate <=> Glycerone phosphate. sn-Glycerol 3-phosphate + NAD+ <=> Glycerone phosphate + NADH + H+ (R00842, EC 1.1.1.94). Catalysed by glycerol-3-phosphate dehydrogenase (NAD(P)+): PEM_19200.
- sn-Glycerol 3-phosphate <=> Glycerone phosphate. sn-Glycerol 3-phosphate + NADP+ <=> Glycerone phosphate + NADPH + H+ (R00844, EC 1.1.1.94). Catalysed by glycerol-3-phosphate dehydrogenase (NAD(P)+): PEM_19200.
- sn-Glycerol 3-phosphate <=> Glycerol. ATP + Glycerol <=> ADP + sn-Glycerol 3-phosphate (R00847, EC 2.7.1.30). Catalysed by glycerol kinase: glpK (PEM_15190).
- sn-Glycerol 3-phosphate <=> Glycerone phosphate. sn-Glycerol 3-phosphate + FAD <=> Glycerone phosphate + FADH2 (R00848, EC 1.1.5.3). Catalysed by glycerol-3-phosphate dehydrogenase: PEM_15185.
- 1-Organyl-2-lyso-sn-glycero-3-phosphocholine <=> 1-Radyl-2-acyl-sn-glycero-3-phosphocholine. 1-Radyl-2-acyl-sn-glycero-3-phosphocholine + H2O <=> 1-Organyl-2-lyso-sn-glycero-3-phosphocholine + Carboxylate (R07387, EC 3.1.1.4). Catalysed by phospholipase A1/A2: PEM_11270.
- N-Acetyl-D-glucosamine 6-phosphate <=> D-Glucosamine 6-phosphate. N-Acetyl-D-glucosamine 6-phosphate + H2O <=> D-Glucosamine 6-phosphate + Acetate (R02059, EC 3.5.1.25). Catalysed by N-acetylglucosamine-6-phosphate deacetylase: nagA (PEM_14690), nagA (PEM_17265).
- 3-(Methylthio)propanoate <=> 1,2-Dihydroxy-5-(methylthio)pent-1-en-3-one. 1,2-Dihydroxy-5-(methylthio)pent-1-en-3-one + Oxygen <=> 3-(Methylthio)propanoate + Formate + CO (R07363, EC 1.13.11.53). Catalysed by 1,2-dihydroxy-3-keto-5-methylthiopentene dioxygenase: PEM_07360.
- Globotriaosylceramide <=> Globoside. H2O + Globoside <=> N-Acetyl-D-galactosamine + Globotriaosylceramide (R05963, EC 3.2.1.52). Catalysed by hexosaminidase: PEM_14720.
- GM3 <=> GM2. GM2 + H2O <=> GM3 + N-Acetyl-D-galactosamine (R06004, EC 3.2.1.52). Catalysed by hexosaminidase: PEM_14720.
- CDP-diacylglycerol <=> Phosphatidylglycerophosphate. CDP-diacylglycerol + sn-Glycerol 3-phosphate <=> CMP + Phosphatidylglycerophosphate (R01801, EC 2.7.8.5). Catalysed by CDP-diacylglycerol---glycerol-3-phosphate 3-phosphatidyltransferase: pgsA (PEM_05530).
- Cardiolipin <=> Phosphatidylglycerol. 2 Phosphatidylglycerol <=> Cardiolipin + Glycerol (R07390, EC 2.7.8.-). Catalysed by cardiolipin synthase A/B: cls (PEM_17890), cls (PEM_18450).
- Cardiolipin <=> Phosphatidylglycerol. Phosphatidylglycerol + Phosphatidylethanolamine <=> Cardiolipin + Ethanolamine (R11062, EC 2.7.8.-). Catalysed by cardiolipin synthase C: PEM_12185.
- D-Glucose 6-phosphate <=> D-Fructose 6-phosphate (R00771, EC 5.3.1.9). Catalysed by glucose-6-phosphate isomerase: PEM_06105.
- Lactosylceramide sulfate <=> Gangliotriaosylceramide-II3 sulfate. Gangliotriaosylceramide-II3 sulfate + H2O <=> Lactosylceramide sulfate + N-Acetyl-D-galactosamine (R12963, EC 3.2.1.52). Catalysed by hexosaminidase: PEM_14720.
- Glutathione <=> Cys-Gly. Glutathione + H2O <=> Cys-Gly + L-Glutamate (R00494, EC 3.4.19.13). Catalysed by gamma-glutamyltranspeptidase / glutathione hydrolase: ggt (PEM_06265), ggt (PEM_14205).
- Glutathione <=> (5-L-Glutamyl)-L-amino acid. Glutathione + L-Amino acid <=> Cys-Gly + (5-L-Glutamyl)-L-amino acid (R01262, EC 2.3.2.2). Catalysed by gamma-glutamyltranspeptidase / glutathione hydrolase: ggt.
- Glutathione <=> R-S-Glutathione. RX + Glutathione <=> Halide + R-S-Glutathione (R03522, EC 2.5.1.18). Catalysed by glutathione S-transferase: PEM_02530, PEM_03080, PEM_05300, PEM_06665, PEM_11220, PEM_11280, PEM_13355, PEM_15310, PEM_15520, PEM_18305, PEM_19070.
- R-S-Glutathione <=> R-S-Cysteinylglycine. R-S-Glutathione + H2O <=> R-S-Cysteinylglycine + L-Glutamate (R03916, EC 2.3.2.2). Catalysed by gamma-glutamyltranspeptidase / glutathione hydrolase: ggt.
- Glutathione disulfide <=> Glutathione. 2 Glutathione + NADP+ <=> Glutathione disulfide + NADPH + H+ (R00115, EC 1.8.1.7). Catalysed by glutathione reductase (NADPH): PEM_11805.
- Glutathione disulfide <=> Glutathione. Hydrogen peroxide + 2 Glutathione <=> Glutathione disulfide + 2 H2O (R00274, EC 1.11.1.9). Catalysed by glutathione peroxidase: PEM_11115, PEM_11315.
- Glutathione disulfide <=> Glutathione. 2 Glutathione + ROOH <=> Glutathione disulfide + H2O + ROH (R12578, EC 1.11.1.27). Catalysed by glutaredoxin/glutathione-dependent peroxiredoxin: PEM_12535.
- Nitroalkane <=> Nitrite. Ethylnitronate + Oxygen + Reduced FMN <=> Acetaldehyde + Nitrite + FMN + H2O (R00025, EC 1.13.12.16). Catalysed by nitronate monooxygenase: PEM_04205.
- Peptide <=> L-Proline. Peptide + H2O <=> L-Proline + Peptide (R00135, EC 3.4.11.5). Catalysed by proline iminopeptidase: pip (PEM_02015), pip (PEM_09140).
- L-Asparagine <=> L-Aspartate. L-Asparagine + H2O <=> L-Aspartate + Ammonia (R00485, EC 3.5.1.1). Catalysed by L-asparaginase: PEM_02105; L-asparaginase / beta-aspartyl-peptidase: PEM_02225.
- L-Asparagine <=> L-Aspartate. ATP + L-Aspartate + L-Glutamine + H2O <=> AMP + Diphosphate + L-Asparagine + L-Glutamate (R00578, EC 6.3.5.4). Catalysed by asparagine synthase (glutamine-hydrolysing): asnB (PEM_00910), asnB (PEM_04905), asnB (PEM_11210).
- ITP <=> IMP. ITP + H2O <=> IMP + Diphosphate (R00720, EC 3.6.1.66). Catalysed by XTP/dITP diphosphohydrolase: rdgB; nucleoside triphosphate diphosphatase: PEM_12820.
- ITP <=> IDP. ATP + IDP <=> ADP + ITP (R00722, EC 2.7.4.6). Catalysed by nucleoside-diphosphate kinase: PEM_06825.
- Ethanol <=> Acetaldehyde. Ethanol + NADP+ <=> Acetaldehyde + NADPH + H+ (R00746, EC 1.1.1.2). Catalysed by alcohol dehydrogenase (NADP+): PEM_14560.
- Ethanol <=> Acetaldehyde. Ethanol + NAD+ <=> Acetaldehyde + NADH + H+ (R00754, EC 1.1.1.1). Catalysed by S-(hydroxymethyl)glutathione dehydrogenase / alcohol dehydrogenase: PEM_14495; alcohol dehydrogenase, propanol-preferring: PEM_18515.
- D-Ribose <=> D-Ribose 5-phosphate. ATP + D-Ribose <=> ADP + D-Ribose 5-phosphate (R01051, EC 2.7.1.15). Catalysed by ribokinase: PEM_01760.
- ADP-ribose <=> D-Ribose 5-phosphate. ADP-ribose + H2O <=> AMP + D-Ribose 5-phosphate (R01054, EC 3.6.1.13, 3.6.1.-). Catalysed by ADP-ribose diphosphatase: PEM_02035; ADP compounds hydrolase: PEM_12830.
- O-Acetyl-L-homoserine <=> L-Homocysteine. O-Acetyl-L-homoserine + Hydrogen sulfide <=> L-Homocysteine + Acetate (R01287, EC 2.5.1.49). Catalysed by O-acetylhomoserine (thiol)-lyase: PEM_13320.
- 2-Oxosuccinamate <=> Oxaloacetate. 2-Oxosuccinamate + H2O <=> Oxaloacetate + Ammonia (R00348, EC 3.5.1.3). Catalysed by omega-amidase: PEM_11500.
- 5-Methylcytosine <=> Thymine. 5-Methylcytosine + H2O <=> Thymine + Ammonia (R01411, EC 3.5.4.1). Catalysed by cytosine/creatinine deaminase: PEM_14890.
- 1,4-beta-D-Xylan <=> D-Xylose. D-Xylose + 1,4-beta-D-Xylan <=> 1,4-beta-D-Xylan + H2O (R01433, EC 3.2.1.37). Catalysed by xylan 1,4-beta-xylosidase: PEM_08570.
- D-Xylose <=> D-Xylulose (R01432, EC 5.3.1.5). Catalysed by xylose isomerase: xylA.
- Cob(I)alamin <=> Cobamide coenzyme. ATP + Cob(I)alamin <=> Triphosphate + Cobamide coenzyme (R01492, EC 2.5.1.17). Catalysed by cob(I)alamin adenosyltransferase: PEM_01925.
- Deoxycytidine <=> dCMP. dCMP + H2O <=> Deoxycytidine + Orthophosphate (R01664, EC 3.1.3.5). Catalysed by 5'-nucleotidase: PEM_11025; 5'/3'-nucleotidase: PEM_05795.
- Pyridoxal <=> Pyridoxamine. Pyridoxamine + H2O + Oxygen <=> Pyridoxal + Ammonia + Hydrogen peroxide (R01710, EC 1.4.3.5). Catalysed by pyridoxamine 5'-phosphate oxidase: pdxH.
- Pyridoxal <=> Pyridoxine. Pyridoxine + Oxygen <=> Pyridoxal + Hydrogen peroxide (R01711, EC 1.4.3.5). Catalysed by pyridoxamine 5'-phosphate oxidase: pdxH.
- (R)-S-Lactoylglutathione <=> (R)-Lactate. (R)-S-Lactoylglutathione + H2O <=> Glutathione + (R)-Lactate (R01736, EC 3.1.2.6). Catalysed by hydroxyacylglutathione hydrolase: gloB (PEM_02795).
- 2-Keto-D-gluconic acid <=> D-Gluconic acid. D-Gluconic acid + NADP+ <=> 2-Keto-D-gluconic acid + NADPH + H+ (R01739, EC 1.1.1.215). Catalysed by glyoxylate/hydroxypyruvate/2-ketogluconate reductase: PEM_11680.
- 2-Keto-D-gluconic acid <=> D-Gluconic acid. D-Gluconic acid + FAD <=> 2-Keto-D-gluconic acid + FADH2 (R01741, EC 1.1.99.3). Catalysed by gluconate 2-dehydrogenase (acceptor) , cytochrome c subunit: PEM_05970.
- O-Acetyl-L-homoserine <=> L-Homocysteine. O-Acetyl-L-homoserine + Thiosulfate + Thioredoxin + H+ <=> L-Homocysteine + Sulfite + Thioredoxin disulfide + Acetate (R02026). Catalysed by cystathionine gamma-synthase: metB; O-acetylhomoserine (thiol)-lyase: PEM_13320.
- Arachidonate <=> Phosphatidylcholine. Phosphatidylcholine + H2O <=> 1-Acyl-sn-glycero-3-phosphocholine + Arachidonate (R01317, EC 3.1.1.4). Catalysed by phospholipase A1/A2: PEM_11270.
- Nicotinamide-beta-riboside <=> Nicotinamide D-ribonucleotide. Nicotinamide D-ribonucleotide + H2O <=> Nicotinamide-beta-riboside + Orthophosphate (R02323, EC 3.1.3.5). Catalysed by 5'-nucleotidase: PEM_11025; 5'/3'-nucleotidase: PEM_05795.
- Nicotinamide D-ribonucleotide <=> NAD+. NAD+ + H2O <=> AMP + Nicotinamide D-ribonucleotide (R00103, EC 3.6.1.22, 3.6.1.9). Catalysed by NAD+ diphosphatase: PEM_16605; nucleoside triphosphate diphosphatase: PEM_12820.
- Nicotinamide D-ribonucleotide <=> NAD+. ATP + Nicotinamide D-ribonucleotide <=> Diphosphate + NAD+ (R00137, EC 2.7.7.1, 2.7.7.18). Catalysed by nicotinate-nucleotide adenylyltransferase: PEM_11940; bifunctional NMN adenylyltransferase/nudix hydrolase: PEM_19600.
- Nicotinamide D-ribonucleotide <=> Nicotinamide. Nicotinamide D-ribonucleotide + Diphosphate <=> Nicotinamide + 5-Phospho-alpha-D-ribose 1-diphosphate (R01271, EC 2.4.2.12). Catalysed by nicotinamide phosphoribosyltransferase: PEM_19595.
- Nicotinamide D-ribonucleotide <=> Nicotinate D-ribonucleotide. Nicotinamide D-ribonucleotide + H2O <=> Nicotinate D-ribonucleotide + Ammonia (R02322, EC 3.5.1.42). Catalysed by nicotinamide-nucleotide amidase: PEM_05875.
- Deoxyuridine <=> dUMP. ATP + Deoxyuridine <=> ADP + dUMP (R02099, EC 2.7.1.21). Catalysed by thymidine kinase: PEM_18605.
- Deoxyuridine <=> dUMP. dUMP + H2O <=> Deoxyuridine + Orthophosphate (R02102, EC 3.1.3.5). Catalysed by 5'-nucleotidase: PEM_11025; 5'/3'-nucleotidase: PEM_05795.
- (R)-S-Lactoylglutathione <=> Methylglyoxal. (R)-S-Lactoylglutathione <=> Glutathione + Methylglyoxal (R02530, EC 4.4.1.5). Catalysed by lactoylglutathione lyase: gloA (PEM_15045).
- beta-D-Fructose 6-phosphate <=> alpha-D-Glucose 6-phosphate. alpha-D-Glucose 6-phosphate <=> beta-D-Fructose 6-phosphate (R02740, EC 5.3.1.9). Catalysed by glucose-6-phosphate isomerase: PEM_06105.
- 2-Deoxy-D-ribose 5-phosphate <=> Deoxyribose. 2-Deoxy-D-ribose 5-phosphate + ADP <=> Deoxyribose + ATP (R02750, EC 2.7.1.15). Catalysed by ribokinase: PEM_01760.
- 3-Oxoacyl-[acyl-carrier protein] <=> (3R)-3-Hydroxyacyl-[acyl-carrier protein]. (3R)-3-Hydroxyacyl-[acyl-carrier protein] + NADP+ <=> 3-Oxoacyl-[acyl-carrier protein] + NADPH + H+ (R02767, EC 1.1.1.100). Catalysed by 3-oxoacyl-[acyl-carrier protein] reductase: PEM_17315.
- (3R)-3-Hydroxyacyl-[acyl-carrier protein] <=> trans-2,3-Dehydroacyl-[acyl-carrier protein]. (3R)-3-Hydroxyacyl-[acyl-carrier protein] <=> trans-2,3-Dehydroacyl-[acyl-carrier protein] + H2O (R10208, EC 4.2.1.59). Catalysed by 3-hydroxyacyl-[acyl-carrier protein] dehydratase / trans-2-decenoyl-[acyl-carrier protein] isomerase: PEM_00810; 3-hydroxyacyl-[acyl-carrier-protein] dehydratase: fabZ.
- UDP-N-acetylmuramoyl-L-alanyl-gamma-D-glutamyl-L-lysine <=> UDPMurNAc(oyl-L-Ala-D-gamma-Glu-L-Lys-D-Ala-D-Ala). ATP + UDP-N-acetylmuramoyl-L-alanyl-gamma-D-glutamyl-L-lysine + D-Alanyl-D-alanine <=> ADP + Orthophosphate + UDPMurNAc(oyl-L-Ala-D-gamma-Glu-L-Lys-D-Ala-D-Ala) (R04573, EC 6.3.2.10). Catalysed by UDP-N-acetylmuramoyl-tripeptide--D-alanyl-D-alanine ligase: PEM_01595.
- UDPMurNAc(oyl-L-Ala-D-gamma-Glu-L-Lys-D-Ala-D-Ala) <=> MurAc(oyl-L-Ala-D-gamma-Glu-L-Lys-D-Ala-D-Ala)-diphospho-undecaprenol. UDPMurNAc(oyl-L-Ala-D-gamma-Glu-L-Lys-D-Ala-D-Ala) + di-trans,poly-cis-Undecaprenyl phosphate <=> UMP + MurAc(oyl-L-Ala-D-gamma-Glu-L-Lys-D-Ala-D-Ala)-diphospho-undecaprenol (R05629, EC 2.7.8.13). Catalysed by phospho-N-acetylmuramoyl-pentapeptide-transferase: PEM_01600.
- MurAc(oyl-L-Ala-D-gamma-Glu-L-Lys-D-Ala-D-Ala)-diphospho-undecaprenol <=> Undecaprenyl-diphospho-N-acetylmuramoyl-(N-acetylglucosamine)-L-alanyl-gamma-D-glutamyl-L-lysyl-D-alanyl-D-alanine. MurAc(oyl-L-Ala-D-gamma-Glu-L-Lys-D-Ala-D-Ala)-diphospho-undecaprenol + UDP-N-acetyl-alpha-D-glucosamine <=> Undecaprenyl-diphospho-N-acetylmuramoyl-(N-acetylglucosamine)-L-alanyl-gamma-D-glutamyl-L-lysyl-D-alanyl-D-alanine + UDP (R05662, EC 2.4.1.227). Catalysed by UDP-N-acetylglucosamine--N-acetylmuramyl-(pentapeptide) pyrophosphoryl-undecaprenol N-acetylglucosamine transferase: murG.
- XTP <=> Xanthosine 5'-phosphate. XTP + H2O <=> Xanthosine 5'-phosphate + Diphosphate (R02720, EC 3.6.1.66). Catalysed by XTP/dITP diphosphohydrolase: rdgB.
- Tropine <=> Tropinone. Tropine + NADP+ <=> Tropinone + NADPH + H+ (R02832, EC 1.1.1.206). Catalysed by tropinone reductase I: PEM_15485.
- Pantetheine <=> Pantetheine 4'-phosphate. ATP + Pantetheine <=> ADP + Pantetheine 4'-phosphate (R02971, EC 2.7.1.33). Catalysed by type III pantothenate kinase: PEM_19810.
- UDP-N-acetylmuramoyl-L-alanine <=> UDP-N-acetylmuramate. ATP + UDP-N-acetylmuramate + L-Alanine <=> ADP + Orthophosphate + UDP-N-acetylmuramoyl-L-alanine (R03193, EC 6.3.2.8). Catalysed by UDP-N-acetylmuramate--alanine ligase: PEM_01615.
- O-Acetyl-L-homoserine <=> L-Cystathionine. O-Acetyl-L-homoserine + L-Cysteine <=> L-Cystathionine + Acetate (R03217, EC 2.5.1.48). Catalysed by cystathionine gamma-synthase: metB.
- 3'-AMP <=> Adenosine. 3'-AMP + H2O <=> Adenosine + Orthophosphate (R01562, EC 3.1.3.6). Catalysed by 5'/3'-nucleotidase: PEM_05795.
- 3'-UMP <=> Uridine. 3'-UMP + H2O <=> Uridine + Orthophosphate (R01877, EC 3.1.3.6). Catalysed by 5'/3'-nucleotidase: PEM_05795.
- Carbamate <=> Carbamoyl phosphate. ATP + Carbamate <=> ADP + Carbamoyl phosphate (R01395, EC 6.3.5.5). Catalysed by carbamoyl-phosphate synthase large subunit: carB; carbamoyl-phosphate synthase small subunit: PEM_07485.
- L-Selenocysteine <=> L-Alanine + Hydrogen selenide. L-Selenocysteine + Reduced acceptor <=> Hydrogen selenide + L-Alanine + Acceptor (R03599, EC 4.4.1.16). Catalysed by cysteine desulfurase / selenocysteine lyase: PEM_03470.
- Hydrogen selenide <=> Selenophosphoric acid. ATP + Hydrogen selenide + H2O <=> AMP + Selenophosphoric acid + Orthophosphate (R03595, EC 2.7.9.3). Catalysed by selenide, water dikinase: PEM_13915.
- Selenophosphoric acid <=> L-Selenocysteinyl-tRNA(Sec). L-Seryl-tRNA(Sec) + Selenophosphoric acid <=> L-Selenocysteinyl-tRNA(Sec) + Orthophosphate (R08219, EC 2.9.1.1). Catalysed by L-seryl-tRNA(Ser) seleniumtransferase: PEM_13900.
- Linoleate <=> Phosphatidylcholine. Phosphatidylcholine + H2O <=> 1-Acyl-sn-glycero-3-phosphocholine + Linoleate (R07064, EC 3.1.1.4). Catalysed by phospholipase A1/A2: PEM_11270.
- Glutaminyl-tRNA <=> L-Glutamine. ATP + L-Glutamine + tRNA(Gln) <=> AMP + Diphosphate + Glutaminyl-tRNA (R03652, EC 6.1.1.18). Catalysed by glutaminyl-tRNA synthetase: PEM_01970.
- Phylloquinone <=> Phylloquinol. Phylloquinone + NADH + H+ <=> Phylloquinol + NAD+ (R03816, EC 1.6.5.2). Catalysed by NAD(P)H dehydrogenase (quinone): PEM_15690; NAD(P)H dehydrogenase (quinone): PEM_02115.
- 3'-CMP <=> Cytidine. 3'-CMP + H2O <=> Cytidine + Orthophosphate (R02370, EC 3.1.3.6). Catalysed by 5'/3'-nucleotidase: PEM_05795.
- 3-Hydroxyisovaleryl-CoA <=> 3-Methylcrotonyl-CoA. 3-Hydroxyisovaleryl-CoA <=> 3-Methylcrotonyl-CoA + H2O (R04137, EC 4.2.1.17). Catalysed by 3-hydroxyacyl-CoA dehydrogenase / enoyl-CoA hydratase / 3-hydroxybutyryl-CoA epimerase: PEM_12340.
- Globoside <=> alpha-D-Galactosyl-(1->4)-beta-D-galactosyl-(1->4)-beta-D-glucosyl-(1<->1)-ceramide. alpha-D-Galactosyl-(1->4)-beta-D-galactosyl-(1->4)-beta-D-glucosyl-(1<->1)-ceramide + N-Acetyl-D-galactosamine <=> Globoside + H2O (R04184, EC 3.2.1.52). Catalysed by hexosaminidase: PEM_14720.
- (2S,3S)-3-Hydroxy-2-methylbutanoyl-CoA <=> 2-Methylacetoacetyl-CoA. (2S,3S)-3-Hydroxy-2-methylbutanoyl-CoA + NAD+ <=> 2-Methylacetoacetyl-CoA + NADH + H+ (R04203, EC 1.1.1.35). Catalysed by 3-hydroxyacyl-CoA dehydrogenase / enoyl-CoA hydratase / 3-hydroxybutyryl-CoA epimerase: PEM_12340.
- (2S,3S)-3-Hydroxy-2-methylbutanoyl-CoA <=> 2-Methylbut-2-enoyl-CoA. (2S,3S)-3-Hydroxy-2-methylbutanoyl-CoA <=> 2-Methylbut-2-enoyl-CoA + H2O (R04204, EC 4.2.1.17). Catalysed by 3-hydroxyacyl-CoA dehydrogenase / enoyl-CoA hydratase / 3-hydroxybutyryl-CoA epimerase: PEM_12340.
- O-1-Alk-1-enyl-2-acyl-sn-glycero-3-phosphoethanolamine <=> 1-Alkenyl-2-acylglycerol. O-1-Alk-1-enyl-2-acyl-sn-glycero-3-phosphoethanolamine + H2O <=> 1-Alkenyl-2-acylglycerol + Ethanolamine phosphate (R07381, EC 3.1.4.3). Catalysed by phospholipase C: PEM_05955.
- N-Acetyl-D-galactosaminyl-(N-acetylneuraminyl)-D-galactosyl-D-glucosylceramide <=> GM3. N-Acetyl-D-galactosaminyl-(N-acetylneuraminyl)-D-galactosyl-D-glucosylceramide + H2O <=> GM3 + N-Acetyl-D-galactosamine (R04586, EC 3.2.1.52). Catalysed by hexosaminidase: PEM_14720.
- Phenylpropanoate <=> cis-3-(Carboxy-ethyl)-3,5-cyclo-hexadiene-1,2-diol. Phenylpropanoate + Oxygen + NADH + H+ <=> cis-3-(Carboxy-ethyl)-3,5-cyclo-hexadiene-1,2-diol + NAD+ (R06782, EC 1.14.12.19). Catalysed by 3-phenylpropionate/trans-cinnamate dioxygenase ferredoxin component: PEM_03455.
- Se-Methyl-L-selenocysteine <=> Methaneselenol. Se-Methyl-L-selenocysteine + H2O <=> Pyruvate + Ammonia + Methaneselenol (R09366, EC 4.4.1.1). Catalysed by cystathionine gamma-lyase: PEM_00985.
- L-Selenocysteine <=> L-Selenocystathionine. O-Phosphorylhomoserine + L-Selenocysteine <=> L-Selenocystathionine + Orthophosphate (R04944, EC 2.5.1.48). Catalysed by cystathionine gamma-synthase: metB.
- Selenohomocysteine <=> L-Selenomethionine. Selenohomocysteine + 5-Methyltetrahydropteroyltri-L-glutamate <=> L-Selenomethionine + Tetrahydropteroyltri-L-glutamate (R09365, EC 2.1.1.14). Catalysed by 5-methyltetrahydropteroyltriglutamate--homocysteine methyltransferase: PEM_08710.
- L-Selenomethionine <=> Methaneselenol. L-Selenomethionine + H2O <=> Methaneselenol + Ammonia + 2-Oxobutanoate (R04770, EC 4.4.1.1). Catalysed by cystathionine gamma-lyase: PEM_00985.
- L-Selenomethionine <=> Selenomethionyl-tRNA(Met). ATP + L-Selenomethionine + tRNA(Met) <=> AMP + Diphosphate + Selenomethionyl-tRNA(Met) (R04773, EC 6.1.1.10). Catalysed by methionyl-tRNA synthetase: PEM_12070.
- L-Selenocysteine <=> L-Selenocystathionine. O-Succinyl-L-homoserine + L-Selenocysteine <=> L-Selenocystathionine + Succinate (R04946, EC 2.5.1.48). Catalysed by cystathionine gamma-synthase: metB.
- GA2 <=> Lactosylceramide. GA2 + H2O <=> Lactosylceramide + N-Acetyl-D-galactosamine (R03492, EC 3.2.1.52). Catalysed by hexosaminidase: PEM_14720.
- Guanosine 3'-phosphate <=> Guanosine. Guanosine 3'-phosphate + H2O <=> Guanosine + Orthophosphate (R02148, EC 3.1.3.6). Catalysed by 5'/3'-nucleotidase: PEM_05795.
- trans-3-Chloroallyl aldehyde <=> trans-3-Chloro-2-propene-1-ol. trans-3-Chloro-2-propene-1-ol + NAD+ <=> trans-3-Chloroallyl aldehyde + NADH + H+ (R05233, EC 1.1.1.1). Catalysed by S-(hydroxymethyl)glutathione dehydrogenase / alcohol dehydrogenase: PEM_14495; alcohol dehydrogenase, propanol-preferring: PEM_18515.
- cis-3-Chloroallyl aldehyde <=> cis-3-Chloro-2-propene-1-ol. cis-3-Chloro-2-propene-1-ol + NAD+ <=> cis-3-Chloroallyl aldehyde + NADH + H+ (R05234, EC 1.1.1.1). Catalysed by S-(hydroxymethyl)glutathione dehydrogenase / alcohol dehydrogenase: PEM_14495; alcohol dehydrogenase, propanol-preferring: PEM_18515.
- cis-2-Chloro-4-carboxymethylenebut-2-en-1,4-olide <=> 2-Chloromaleylacetate. cis-2-Chloro-4-carboxymethylenebut-2-en-1,4-olide + H2O <=> 2-Chloromaleylacetate (R05511, EC 3.1.1.45). Catalysed by carboxymethylenebutenolidase: PEM_11735.
- 1-(1-Alkenyl)-sn-glycero-3-phosphoethanolamine <=> O-1-Alk-1-enyl-2-acyl-sn-glycero-3-phosphoethanolamine. O-1-Alk-1-enyl-2-acyl-sn-glycero-3-phosphoethanolamine + H2O <=> 1-(1-Alkenyl)-sn-glycero-3-phosphoethanolamine + Carboxylate (R07379, EC 3.1.1.4). Catalysed by phospholipase A1/A2: PEM_11270.
- 4-Fluoromuconolactone <=> 2-Maleylacetate. 4-Fluoromuconolactone + H2O <=> 2-Maleylacetate + Hydrofluoric acid (R08121, EC 3.1.1.45). Catalysed by carboxymethylenebutenolidase: PEM_11735.
- Linamarin <=> Acetone cyanohydrin. Linamarin + H2O <=> Acetone cyanohydrin + beta-D-Glucose (R10040, EC 3.2.1.21). Catalysed by beta-glucosidase: PEM_00190.
- (S)-2-Aminobutanoate <=> 2-Oxobutanoate. (S)-2-Aminobutanoate + 2-Oxoglutarate <=> 2-Oxobutanoate + L-Glutamate (R10991, EC 2.6.1.42). Catalysed by branched-chain amino acid aminotransferase: PEM_02095.
- (S)-2-Aminobutanoate <=> gamma-L-Glutamyl-L-2-aminobutyrate. ATP + L-Glutamate + (S)-2-Aminobutanoate <=> ADP + Orthophosphate + gamma-L-Glutamyl-L-2-aminobutyrate (R10993, EC 6.3.2.2). Catalysed by glutamate---cysteine ligase: PEM_14565.
- gamma-L-Glutamyl-L-2-aminobutyrate <=> Ophthalmate. ATP + gamma-L-Glutamyl-L-2-aminobutyrate + Glycine <=> ADP + Orthophosphate + Ophthalmate (R10994, EC 6.3.2.3). Catalysed by glutathione synthase: gshB.
- UDP-N-acetylmuramoyl-L-alanine <=> UDP-N-acetyl-alpha-D-muramoyl-L-alanyl-L-glutamate. ATP + UDP-N-acetylmuramoyl-L-alanine + L-Glutamate <=> ADP + Orthophosphate + UDP-N-acetyl-alpha-D-muramoyl-L-alanyl-L-glutamate (R12272, EC 6.3.2.53). Catalysed by UDP-N-acetylmuramoyl-L-alanine---L-glutamate ligase: PEM_03550.
- UDP-N-acetyl-alpha-D-muramoyl-L-alanyl-L-glutamate <=> UDP-N-acetylmuramoyl-L-alanyl-D-glutamate. ATP + UDP-N-acetyl-alpha-D-muramoyl-L-alanyl-L-glutamate + H2O <=> AMP + Diphosphate + UDP-N-acetylmuramoyl-L-alanyl-D-glutamate (R12271, EC 5.1.1.23). Catalysed by UDP-N-acetyl-alpha-D-muramoyl-L-alanyl-L-glutamate epimerase: PEM_03545.
- Daidzin <=> Daidzein. Daidzin + H2O <=> Daidzein + beta-D-Glucose (R13051, EC 3.2.1.21). Catalysed by beta-glucosidase: PEM_00190.
- Acyl-[acyl-carrier protein] + Malonyl-[acyl-carrier protein] <=> 3-Oxoacyl-[acyl-carrier protein] + CO2 + Acyl-carrier protein (R02768, EC 2.3.1.179, 2.3.1.41). Catalysed by 3-oxoacyl-[acyl-carrier-protein] synthase I: PEM_00805; 3-oxoacyl-[acyl-carrier-protein] synthase II: fabF, PEM_17700.

Other genes on the map
- petA (PEM_05315): ubiquinol-cytochrome c reductase iron-sulfur subunit [K00411; EC 7.1.1.8]
- PEM_05320: ubiquinol-cytochrome c reductase cytochrome b subunit [K00412]
- PEM_05325: ubiquinol-cytochrome c reductase cytochrome c1 subunit [K00413]
- PEM_15950: cytochrome bd-I ubiquinol oxidase subunit X [K00424; EC 7.1.1.7]
- PEM_15150: F-type H+-transporting ATPase subunit a [K02108]
- PEM_15140: F-type H+-transporting ATPase subunit b [K02109]
- PEM_15145: F-type H+-transporting ATPase subunit c [K02110]
- PEM_15130: F-type H+/Na+-transporting ATPase subunit alpha [K02111; EC 7.1.2.2, 7.2.2.1]
- atpD (PEM_15120): F-type H+/Na+-transporting ATPase subunit beta [K02112; EC 7.1.2.2, 7.2.2.1]
- PEM_15135: F-type H+-transporting ATPase subunit delta [K02113]
- PEM_15115: F-type H+-transporting ATPase subunit epsilon [K02114]
- PEM_15125: F-type H+-transporting ATPase subunit gamma [K02115]
- PEM_00100: cytochrome c oxidase assembly protein subunit 11 [K02258]
- ctaD (PEM_00090): cytochrome c oxidase subunit I [K02274; EC 7.1.1.9]
- coxB (PEM_00085): cytochrome c oxidase subunit II [K02275; EC 7.1.1.9]
- PEM_00105: cytochrome c oxidase subunit III [K02276; EC 7.1.1.9]
- cyoC (PEM_04160): cytochrome o ubiquinol oxidase subunit III [K02299]
- cyoC (PEM_17110): cytochrome o ubiquinol oxidase subunit III [K02299]
- cyoD (PEM_04165): cytochrome o ubiquinol oxidase subunit IV [K02300]
- cyoD (PEM_17105): cytochrome o ubiquinol oxidase subunit IV [K02300]
- PEM_15415: O-antigen ligase [K02847; EC 2.4.99.26]
- PEM_01585: cell division protein FtsI (penicillin-binding protein 3) [K03587; EC 3.4.16.4]
- PEM_12725: peptidoglycan glycosyltransferase [K03814; EC 2.4.99.28]
- PEM_15530: NADH:quinone reductase (non-electrogenic) [K03885; EC 1.6.5.9]
- mrcB (PEM_13040): penicillin-binding protein 1B [K05365; EC 2.4.99.28, 3.4.16.4]
- PEM_13790: penicillin-binding protein 1A [K05366; EC 2.4.99.28, 3.4.16.4]
- pbpC (PEM_12545): penicillin-binding protein 1C [K05367; EC 2.4.99.28]
- mrdA (PEM_14845): penicillin-binding protein 2 [K05515; EC 3.4.16.4]
- PEM_03955: zinc D-Ala-D-Ala carboxypeptidase [K07260; EC 3.4.17.14]
- PEM_19305: cytochrome c [K08738]
- PEM_09850: NADPH-dependent stearoyl-CoA 9-desaturase [K22769; EC 1.14.19.-]

Modules complete in this genome
- Valine/isoleucine biosynthesis, pyruvate => valine / 2-oxobutanoate => isoleucine (M00019)
- Shikimate pathway, phosphoenolpyruvate + erythrose-4P => chorismate (M00022)
- Tryptophan biosynthesis, chorismate => tryptophan (M00023)
- Phenylalanine biosynthesis, chorismate => phenylpyruvate => phenylalanine (M00024)
- Tyrosine biosynthesis, chorismate => HPP => tyrosine (M00025)
- Riboflavin biosynthesis, plants and bacteria, GTP => riboflavin/FMN/FAD (M00125)
- Tetrahydrofolate biosynthesis, GTP => THF (M00126)
- Histidine biosynthesis, PRPP => histidine (M00026)
- Ornithine biosynthesis, glutamate => ornithine (M00028)
- Methionine degradation (M00035)
- De novo purine biosynthesis, PRPP + glutamine => IMP (M00048)
- Adenine ribonucleotide biosynthesis, IMP => ADP,ATP (M00049)
- Guanine ribonucleotide biosynthesis, IMP => GDP,GTP (M00050)
- Pyrimidine ribonucleotide biosynthesis, UMP => UDP/UTP,CDP/CTP (M00052)
- Methionine salvage pathway (M00034)
- Leucine degradation, leucine => acetoacetate + acetyl-CoA (M00036)
- beta-Oxidation, acyl-CoA synthesis (M00086)
- CMP-KDO biosynthesis, ribulose-5P => CMP-KDO (M00063)
- Cysteine biosynthesis, homocysteine + serine => cysteine (M00338)
- Histidine degradation, histidine => N-formiminoglutamate => glutamate (M00045)
- NADH:quinone oxidoreductase, prokaryotes (M00144)
- Succinate dehydrogenase, prokaryotes (M00149)
- Citrate cycle, second carbon oxidation, 2-oxoglutarate => oxaloacetate (M00011)
- Glycolysis, core module involving three-carbon compounds (M00002)
- Pentose phosphate pathway (Pentose phosphate cycle) (M00004)
- PRPP biosynthesis, ribose-5P => PRPP (M00005)
- Pentose phosphate pathway, oxidative phase, glucose-6P => ribulose-5P (M00006)
- Glycolysis (Embden-Meyerhof pathway), glucose => pyruvate (M00001)
- Glutathione biosynthesis, glutamate => glutathione (M00118)
- Pantothenate biosynthesis, valine/L-aspartate => pantothenate (M00119)
- Pentose phosphate pathway, non-oxidative phase, fructose-6P => ribose-5P (M00007)
- Entner-Doudoroff pathway, glucose-6P => glyceraldehyde-3P + pyruvate (M00008)
- Proline biosynthesis, glutamate => proline (M00015)
- Lysine biosynthesis, succinyl-DAP pathway, aspartate => lysine (M00016)
- Threonine biosynthesis, aspartate => homoserine => threonine (M00018)
- Coenzyme A biosynthesis, pantothenate => CoA (M00120)
- Heme biosynthesis, plants and bacteria, glutamate => heme (M00121)
- Biotin biosynthesis, pimeloyl-ACP/CoA => biotin (M00123)
- Cytochrome bc1 complex respiratory unit (M00151)
- Cytochrome c oxidase, prokaryotes (M00155)
- UDP-Glc biosynthesis, Glc => UDP-Glc (M00549)
- Betaine biosynthesis, choline => betaine (M00555)
- Glycine cleavage system (M00621)
- Cytochrome o ubiquinol oxidase (M00417)
- Isoleucine biosynthesis, threonine => 2-oxobutanoate => isoleucine (M00570)
- F-type ATPase, prokaryotes and chloroplasts (M00157)
- Leucine biosynthesis, 2-oxoisovalerate => 2-oxoisocaproate (M00432)
- Fatty acid biosynthesis, initiation (M00082)
- Fatty acid biosynthesis, elongation (M00083)
- CAM (Crassulacean acid metabolism), dark (M00168)
- Pyruvate oxidation, pyruvate => acetyl-CoA (M00307)
- beta-Oxidation (M00087)
- Phosphatidylethanolamine (PE) biosynthesis, PA => PS => PE (M00093)
- dTDP-L-Rha biosynthesis, Glc-1P => dTDP-L-Rha (M00793)
- Arginine biosynthesis, glutamate => acetylcitrulline => arginine (M00845)
- Lipoic acid biosynthesis, plants and bacteria, octanoyl-ACP => dihydrolipoyl-E2/H (M00881)
- Pyrimidine deoxyribonucleotide biosynthesis, UDP => dTTP (M00938)
- Proline degradation, proline => glutamate (M00970)
- UDP-GlcNAc biosynthesis, prokaryotes, Fru-6P => UDP-GlcNAc (M00909)
- Adenine ribonucleotide degradation, AMP => Urate (M00958)
- UDP-MurNAc biosynthesis, Fru-6P => UDP-MurNAc (M00995)
- PreQ1 biosynthesis, GTP => 7-Aminomethyl-7-deazaguanine (M00988)
- UDP-GlcA/GalA biosynthesis, UDP-Glc => UDP-GlcA => UDP-GalA (M00999)
- UDP-MurNAc biosynthesis, anhMurNAc => UDP-MurNAc (M00996)
- GDP-Man biosynthesis, Fru-6P => GDP-Man (M01000)
